Path2Models BMID000000140782: Synthesis and degradation of ketone bodies
Organism: Halomonas elongata (strain ATCC 33173 / DSM 2581 / NBRC 15536 / NCIMB 2198 / 1H9)
4 reactions and 10 genes.
The model assigns no subsystems; reactions are grouped by the KEGG pathway of their KEGG reaction, so a group may be only a fragment of its pathway. Arrows are two-way because the pipeline did not curate directions.

reaction | equation | compartment | EC | gene rule | PMID
MNXR943_i: (R)-3-Hydroxybutanoate:NAD+ oxidoreductase | (R)-3-hydroxybutanoate + NAD(+) <-> H(+) + NADH(2-) + acetoacetate | intracellular | 1.1.1.30 | HELO_RS08450 [HELO_2542] or MetaCyc_GJEE_1592_MONOMER | -
MNXR2984_i: (S)-3-hydroxy-3-methylglutaryl-CoA acetoacetate-lyase (acetyl-CoA-forming) | acetoacetate + acetyl-CoA(4-) <-> (3S)-3-hydroxy-3-methylglutaryl-CoA(5-) | intracellular | 4.1.3.4 | HELO_RS00685 [HELO_1133] or HELO_RS10665 [HELO_2935] or MetaCyc_GJEE_133_MONOMER or MetaCyc_GJEE_1990_MONOMER | -
MNXR3946_i: succinyl-CoA:acetoacetate CoA-transferase | acetoacetate + succinyl-CoA(5-) <-> acetoacetyl-CoA(4-) + succinate(2-) | intracellular | 2.8.3.5 | HELO_RS08425 [HELO_2537] or HELO_RS08430 [HELO_2538] | -
MNXR341_i: Acetyl-CoA:acetyl-CoA C-acetyltransferase | CoA + acetoacetyl-CoA(4-) <-> 2 acetyl-CoA(4-) | intracellular | 2.3.1.16, 2.3.1.9 | HELO_RS06235 [HELO_2140] or HELO_RS17185 [HELO_4131] | -